Purine catabolism in Staphylococcus epidermidis VCU123
Subsystem of AGORA2 Staphylococcus epidermidis VCU123, a genome-scale metabolic model of Staphylococcus epidermidis VCU123, version 2.01. It holds 13 reactions and 15 genes.

- 5-amino-1-(5-phospho-D-ribosyl)imidazole-4-carboxylate + H+ → 5-amino-1-(5-phospho-D-ribosyl)imidazole + CO2 in the cytosol. 5aizc decarboxylase (EC 4.1.1.21), encoded by (SEVCU123_RS10660 and SEVCU123_RS10665) or SEVCU123_RS10665 or SEVCU123_RS10660. MetaNetX MNXR81638.
- 5-Hydroxyisourate + H2O ⇌ 5-Hydroxy-2-oxo-4-ureido-2,5-dihydro-1H-imidazole-5-carboxylate + H+ in the cytosol. 5-Hydroxyisourate amidohydrolase, encoded by EQW00_RS08235 [WP_001830129.1] or SEVCU123_RS05120.
- Adenosine + H2O → Adenine + D-ribose in the cytosol. adenosine hydrolase (EC 3.2.2.8), encoded by SEVCU123_RS10625. MetaNetX MNXR68287.
- 2-deoxyadenosine + phosphate ⇌ 2-Deoxy-D-ribose 1-phosphate + Adenine in the cytosol. Purine-Nucleoside Phosphorylase (Deoxyadenosine) (EC 2.4.2.1), encoded by SEVCU123_RS04275 or WP_002489098.1. Rhea 27745; KEGG R02557; MetaNetX MNXR103344.
- Deoxyguanosine + phosphate ⇌ 2-Deoxy-D-ribose 1-phosphate + Guanine in the cytosol. Purine-Nucleoside Phosphorylase (Deoxyguanosine) (EC 2.4.2.1, 2.4.2.4), encoded by SEVCU123_RS04275 or WP_002489098.1. Rhea 27741; KEGG R01969; MetaNetX MNXR103346.
- Deoxyinosine + phosphate ⇌ 2-Deoxy-D-ribose 1-phosphate + Hypoxanthine in the cytosol. Purine-Nucleoside Phosphorylase (Deoxyinosine) (EC 2.4.2.1, 2.4.2.4), encoded by SEVCU123_RS04275 or WP_002489098.1. Rhea 27753; KEGG R02748; MetaNetX MNXR103348.
- Inosine + phosphate ⇌ Hypoxanthine + alpha-D-Ribose 1-phosphate in the cytosol. Purine-Nucleoside Phosphorylase (Inosine) (EC 2.4.2.1, 2.4.2.15), encoded by SEVCU123_RS04275 or WP_002489098.1. Rhea 27649; KEGG R01863; MetaNetX MNXR103347.
- Nebularine + phosphate ⇌ Purine + alpha-D-Ribose 1-phosphate in the cytosol. Purine nucleoside:orthophosphate ribosyltransferase, encoded by WP_002489098.1.
- Guanosine + phosphate ⇌ Guanine + alpha-D-Ribose 1-phosphate in the cytosol. Purine-Nucleoside Phosphorylase (Guanosine) (EC 2.4.2.1, 2.4.2.15), encoded by SEVCU123_RS04275 or WP_002489098.1. Rhea 13236; KEGG R02147; MetaNetX MNXR103345.
- phosphate + Urate-3-ribonucleoside ⇌ alpha-D-Ribose 1-phosphate + Urate in the cytosol. Urate-3-ribonucleoside:orthophosphate D-ribosyltransferase, encoded by SEVCU123_RS04265 or WP_002470673.1.
- allantoate + H2O ⇌ (-)-Ureidoglycolate + Urea in the cytosol. Allantoate amidinohydrolase (EC 3.5.3.4), encoded by hutG [WP_001831441.1]. MetaNetX MNXR665.
- 5-Phospho-alpha-D-ribose 1-diphosphate + Xanthine → Diphosphate + Xanthosine 5-phosphate in the cytosol. xanthine phosphoribosyltransferase (EC 2.4.2.22, 2.4.2.8), encoded by 904340.3.1405.peg. KEGG R02142; MetaNetX MNXR105243.
- Diphosphate + Xanthosine 5-phosphate ⇌ 5-Phospho-alpha-D-ribose 1-diphosphate + Xanthine in the cytosol. Xanthine phosphoribosyltransferase, reversible (EC 2.4.2.22, 2.4.2.8), encoded by (SEVCU123_RS10465 or hpt [WP_001832216.1]) or (xpt [WP_001829410.1] or SEVCU123_RS04660). MetaNetX MNXR70076.